Arginine and proline metabolism in an organism or community that the file does not name
Subsystem of Paenibacillus_SEED_model (davidarturolr/BCOM4102), a genome-scale metabolic model of an organism or community that the file does not name. It holds 26 reactions and 28 genes.
The model file names no subsystems; reactions are grouped by the subsystem or pathway that their identifiers have in BiGG, VMH, KEGG or MetaCyc, so a group may be only a fragment of its pathway.

1. ATP:L-glutamate 5-phosphotransferase, EC 2.7.2.11
   ATP + L-Glutamate <=> ADP + L-Glutamyl 5-phosphate  (cytosol_0)
   Genes: fig|6666666.757261.peg.3169

2. L glutamate 5 semialdehyde NADP plus 5 oxidoreductase phosphorylating, EC 1.2.1.41
   NADPH + H+ + L-Glutamyl 5-phosphate => NADP + Phosphate + L-Glutamate5-semialdehyde  (cytosol_0)
   Genes: fig|6666666.757261.peg.3168

3. L-glutamate 5-semialdehyde dehydratase (spontaneous)
   L-Glutamate5-semialdehyde => H2O + H+ + 1-Pyrroline-5-carboxylate  (cytosol_0)
   Genes: unknown gene

4. L-Proline:NADP+ 5-oxidoreductase, EC 1.5.1.2
   NADP + L-Proline <=> NADPH + 2 H+ + 1-Pyrroline-5-carboxylate  (cytosol_0)
   Genes: fig|6666666.757261.peg.3167 or fig|6666666.757261.peg.2822

5. L-Proline:NAD+ 5-oxidoreductase, EC 1.5.1.2
   NAD + L-Proline <=> NADH + 2 H+ + 1-Pyrroline-5-carboxylate  (cytosol_0)
   Genes: fig|6666666.757261.peg.3167

6. Acetyl-CoA:L-glutamate N-acetyltransferase, EC 2.3.1.1
   Acetyl-CoA + L-Glutamate => CoA + H+ + N-Acetyl-L-glutamate  (cytosol_0)
   Genes: fig|6666666.757261.peg.882

7. N2-Acetyl-L-ornithine:L-glutamate N-acetyltransferase, EC 2.3.1.35
   L-Glutamate + N-Acetylornithine <=> Ornithine + N-Acetyl-L-glutamate  (cytosol_0)
   Genes: fig|6666666.757261.peg.882

8. L ornithine carboxy lyase putrescine forming, EC 4.1.1.17
   Ornithine + H+ <=> CO2 + Putrescine  (cytosol_0)
   Genes: fig|6666666.757261.peg.3024

9. N2-Acetyl-L-ornithine amidohydrolase, EC 3.5.1.14, 3.5.1.16
   H2O + N-Acetylornithine <=> Acetate + Ornithine  (cytosol_0)
   Genes: fig|6666666.757261.peg.2462

10. L Arginine 4 aminobutanoate amidinotransferase, EC 2.1.4.1
   L-Arginine + GABA <=> Ornithine + 4-Guanidinobutanoate  (cytosol_0)
   Genes: fig|6666666.757261.peg.497

11. Carbamoyl-phosphate:L-ornithine carbamoyltransferase, EC 2.1.3.3
   Ornithine + Carbamoylphosphate => Phosphate + H+ + Citrulline  (cytosol_0)
   Genes: fig|6666666.757261.peg.879

12. 4-Guanidinobutanoate amidinohydrolase, EC 3.5.3.7
   H2O + 4-Guanidinobutanoate <=> Urea + GABA  (cytosol_0)
   Genes: fig|6666666.757261.peg.1933

13. Creatinine iminohydrolase, EC 3.5.4.1, 3.5.4.21
   H2O + H+ + Creatinine <=> NH3 + N-Methylhydantoin  (cytosol_0)
   Genes: fig|6666666.757261.peg.3027 or fig|6666666.757261.peg.30

14. 1-Pyrroline-4-hydroxy-2-carboxylate aminohydrolase (decyclizing), EC 3.5.4.22
   NH3 + 2,5-Dioxopentanoate => H2O + H+ + 1-Pyrroline-4-hydroxy-2-carboxylate  (cytosol_0)
   Genes: fig|6666666.757261.peg.29

15. gamma-glutamyl-gamma aminobutyric acid dehydrogenase, EC 1.2.1.-
   H2O + NADP + gamma-glutamyl-gamma-butyraldehyde => NADPH + 2 H+ + gamma-Glutamyl-GABA  (cytosol_0)
   Genes: fig|6666666.757261.peg.3803

16. 4-Guanidinobutanamide amidohydrolase, EC 3.5.1.4
   H2O + 4-Guanidinobutanamide => NH3 + 4-Guanidinobutanoate  (cytosol_0)
   Genes: fig|6666666.757261.peg.3172

17. L arginine carboxy lyase agmatine forming, EC 4.1.1.19
   L-Arginine + H+ => CO2 + Agmatine  (cytosol_0)
   Genes: fig|6666666.757261.peg.4059

18. Agmatine iminohydrolase, EC 3.5.3.12
   H2O + Agmatine => NH3 + N-Carbamoylputrescine  (cytosol_0)
   Genes: fig|6666666.757261.peg.1465

19. carbamoyl-phosphate:N2-acetyl-L-ornithine carbamoyltransferase, EC 2.1.3.9
   Carbamoylphosphate + N-Acetylornithine => Phosphate + H+ + N-Acetyl-L-citrulline  (cytosol_0)
   Genes: fig|6666666.757261.peg.4594 or fig|6666666.757261.peg.498

20. 4-Aminobutyraldehyde:NAD+ oxidoreductase, EC 1.2.1.3
   H2O + NADP + 4-Aminobutanal => NADPH + 2 H+ + GABA  (cytosol_0)
   Genes: fig|6666666.757261.peg.357 or fig|6666666.757261.peg.2288

21. L-Proline,2-oxoglutarate:oxygen oxidoreductase (4-hydroxylating), EC 1.14.11.2, 1.14.11.57
   O2 + 2-Oxoglutarate + L-Proline => CO2 + Succinate + trans-4-Hydroxy-L-proline  (cytosol_0)
   Genes: fig|6666666.757261.peg.1607

22. 4-aminobutanal:NAD+ 1-oxidoreductase, EC 1.2.1.-, 1.2.1.19, 1.2.1.3
   H2O + NAD + 4-Aminobutanal => NADH + 2 H+ + GABA  (cytosol_0)
   Genes: (fig|6666666.757261.peg.357 or fig|6666666.757261.peg.2288) or fig|6666666.757261.peg.3803

23. rxn05126, EC 1.2.1.-
   H2O + NAD + gamma-glutamyl-gamma-butyraldehyde => NADH + 2 H+ + gamma-Glutamyl-GABA  (cytosol_0)
   Genes: fig|6666666.757261.peg.3803

24. N acetyl L glutamate 5 semialdehyde NADP plus 5 oxidoreductase phosphrylating, EC 1.2.1.38
   NADPH + H+ + n-acetylglutamyl-phosphate => NADP + Phosphate + 2-Acetamido-5-oxopentanoate  (cytosol_0)
   Genes: fig|6666666.757261.peg.2912 or fig|6666666.757261.peg.883

25. Urea-1-carboxylate amidohydrolase, EC 3.5.1.54
   H2O + 3 H+ + Allophanate => 2 CO2 + 2 NH3  (cytosol_0)
   Genes: fig|6666666.757261.peg.1105 or (fig|6666666.757261.peg.1997 and fig|6666666.757261.peg.1996)

26. L Arginine NADPH oxygen oxidoreductase N omega hydroxyarginine forming, EC 1.14.13.39
   NADPH + O2 + L-Arginine + H+ => H2O + NADP + N-(omega)-Hydroxyarginine  (cytosol_0)
   Genes: fig|6666666.757261.peg.637

Genes: fig|6666666.757261.peg.3169, fig|6666666.757261.peg.882, fig|6666666.757261.peg.3027, fig|6666666.757261.peg.30, fig|6666666.757261.peg.3024, fig|6666666.757261.peg.29, fig|6666666.757261.peg.3803, fig|6666666.757261.peg.3172, fig|6666666.757261.peg.4059, fig|6666666.757261.peg.1933, fig|6666666.757261.peg.3167, fig|6666666.757261.peg.2822, fig|6666666.757261.peg.4594, fig|6666666.757261.peg.498, fig|6666666.757261.peg.2462, fig|6666666.757261.peg.497, fig|6666666.757261.peg.357, fig|6666666.757261.peg.2288, fig|6666666.757261.peg.1607, fig|6666666.757261.peg.3168, fig|6666666.757261.peg.2912, fig|6666666.757261.peg.883, fig|6666666.757261.peg.1105, fig|6666666.757261.peg.1997, fig|6666666.757261.peg.1996, fig|6666666.757261.peg.1465, fig|6666666.757261.peg.879, fig|6666666.757261.peg.637